Lipopolysaccharide biosynthesis - Burkholderia sp. KJ006
KEGG pathway buk00540
Organism: Burkholderia sp. KJ006 (Prokaryotes > Bacteria > Betaproteobacteria > Burkholderia)
Derived from the reference map by orthology, which does not show that the pathway is active here.
Class: Metabolism > Glycan biosynthesis and metabolism

Lipopolysaccharide (LPS) is the major component of the outer membrane of Gram-negative bacteria consisting of three domains: a hydrophobic anchor called lipid A, a non-repeating core oligosaccharide (OS) and a repetitive glycan polymer called O-antigen or O-polysaccharide (O-PS). The enzymes for the biosynthesis of lipid A are well conserved among Gram-negative bacterial species. The core OS connecting lipid A with O-antigen is divided into inner and outer parts. Five core types, K-12 and R1-R4, are identified in Escherichia coli, with the common inner part composed of Kdo (ketodeoxyoctulosonic acid) and Hep (heptose) residues and the outer part made of various sugar residues. O-antigen is the most variable part used for serotyping of pathogenic Escherichia coli, where about 170 types are known. All three domains are involved in toxicity, pathogenicity, antimicrobial resistance and other activities.

KDO2-lipid A biosynthesis, Raetz pathway, LpxL-LpxM type (module M00060, partly present):
(1) UDP-N-acetyl-alpha-D-glucosamine => UDP-3-O-(3-hydroxytetradecanoyl)-N-acetylglucosamine. (3R)-3-Hydroxytetradecanoyl-[acyl-carrier protein] + UDP-N-acetyl-alpha-D-glucosamine <=> Acyl-carrier protein + UDP-3-O-(3-hydroxytetradecanoyl)-N-acetylglucosamine (R04567, EC 2.3.1.129). Catalysed by UDP-N-acetylglucosamine acyltransferase: MYA_1790.
(2) UDP-3-O-(3-hydroxytetradecanoyl)-N-acetylglucosamine => UDP-3-O-(3-hydroxytetradecanoyl)-D-glucosamine. UDP-3-O-(3-hydroxytetradecanoyl)-N-acetylglucosamine + H2O <=> UDP-3-O-(3-hydroxytetradecanoyl)-D-glucosamine + Acetate (R04587, EC 3.5.1.108). Catalysed by UDP-3-O-[3-hydroxymyristoyl] N-acetylglucosamine deacetylase: MYA_0478.
(3) UDP-3-O-(3-hydroxytetradecanoyl)-D-glucosamine => UDP-2,3-bis(3-hydroxytetradecanoyl)glucosamine. UDP-3-O-(3-hydroxytetradecanoyl)-D-glucosamine + (3R)-3-Hydroxytetradecanoyl-[acyl-carrier protein] <=> UDP-2,3-bis(3-hydroxytetradecanoyl)glucosamine + Acyl-carrier protein (R04550, EC 2.3.1.191). Catalysed by UDP-3-O-[3-hydroxymyristoyl] glucosamine N-acyltransferase: MYA_1792.
(4) UDP-2,3-bis(3-hydroxytetradecanoyl)glucosamine => Lipid X. UDP-2,3-bis(3-hydroxytetradecanoyl)glucosamine + H2O <=> UMP + Lipid X (R04549, EC 3.6.1.54). Catalysed by UDP-2,3-diacylglucosamine hydrolase: MYA_1866.
(5) UDP-2,3-bis(3-hydroxytetradecanoyl)glucosamine + Lipid X => Lipid A disaccharide. UDP-2,3-bis(3-hydroxytetradecanoyl)glucosamine + Lipid X <=> UDP + Lipid A disaccharide (R04606, EC 2.4.1.182). Catalysed by lipid-A-disaccharide synthase: MYA_1789.
(6) Lipid A disaccharide => 2,3,2'3'-Tetrakis(3-hydroxytetradecanoyl)-D-glucosaminyl-1,6-beta-D-glucosamine 1,4'-bisphosphate. ATP + Lipid A disaccharide <=> ADP + 2,3,2'3'-Tetrakis(3-hydroxytetradecanoyl)-D-glucosaminyl-1,6-beta-D-glucosamine 1,4'-bisphosphate (R04657, EC 2.7.1.130). Catalysed by tetraacyldisaccharide 4'-kinase: MYA_2309.
(7) 2,3,2'3'-Tetrakis(3-hydroxytetradecanoyl)-D-glucosaminyl-1,6-beta-D-glucosamine 1,4'-bisphosphate => 3-Deoxy-D-manno-octulosonyl-lipid IV(A). 2,3,2'3'-Tetrakis(3-hydroxytetradecanoyl)-D-glucosaminyl-1,6-beta-D-glucosamine 1,4'-bisphosphate + CMP-3-deoxy-D-manno-octulosonate <=> 3-Deoxy-D-manno-octulosonyl-lipid IV(A) + CMP (R04658, EC 2.4.99.12). Catalysed by 3-deoxy-D-manno-octulosonic-acid transferase: MYA_0792.
(8) 3-Deoxy-D-manno-octulosonyl-lipid IV(A) => KDO2-lipid IVA. 3-Deoxy-D-manno-octulosonyl-lipid IV(A) + CMP-3-deoxy-D-manno-octulosonate <=> KDO2-lipid IVA + CMP (R05074, EC 2.4.99.13). Catalysed by 3-deoxy-D-manno-octulosonic-acid transferase: MYA_0792.
(9) KDO2-lipid IVA => Lauroyl-KDO2-lipid IV(A). Dodecanoyl-[acyl-carrier protein] + KDO2-lipid IVA <=> Lauroyl-KDO2-lipid IV(A) + Acyl-carrier protein (R05146, EC 2.3.1.241). Catalysed by Kdo2-lipid IVA lauroyltransferase/acyltransferase: MYA_2843.
(10) Lauroyl-KDO2-lipid IV(A) => KDO2-lipid A. Reaction R05075. No gene is listed for this step.

Further reactions:
* Lipid IVB => Deacyl-lipid IVB. Lipid IVB + H2O <=> Deacyl-lipid IVB + (R)-3-Hydroxymyristic acid (R12198, EC 3.1.1.-). Catalysed by lipid A 3-O-deacylase: MYA_2575.
* 2,3,2'3'-Tetrakis(3-hydroxytetradecanoyl)-D-glucosaminyl-1,6-beta-D-glucosamine 1,4'-bisphosphate => Deacyl-lipid IVA. 2,3,2'3'-Tetrakis(3-hydroxytetradecanoyl)-D-glucosaminyl-1,6-beta-D-glucosamine 1,4'-bisphosphate + H2O <=> Deacyl-lipid IVA + (R)-3-Hydroxymyristic acid (R12199, EC 3.1.1.-). Catalysed by lipid A 3-O-deacylase: MYA_2575.
* KDO2-lipid A => (S)-2-Hydroxymyristate-modified lipid A. KDO2-lipid A + 2-Oxoglutarate + Oxygen <=> (S)-2-Hydroxymyristate-modified lipid A + Succinate + CO2 (R12210, EC 1.14.11.-). Catalysed by beta-hydroxylase: MYA_4580.
* D-Arabinose 5-phosphate => 3-Deoxy-D-manno-octulosonate 8-phosphate. 3-Deoxy-D-manno-octulosonate 8-phosphate + Orthophosphate <=> Phosphoenolpyruvate + D-Arabinose 5-phosphate + H2O (R03254, EC 2.5.1.55). Catalysed by 2-dehydro-3-deoxyphosphooctonate aldolase (KDO 8-P synthase): MYA_1891.
* 3-Deoxy-D-manno-octulosonate 8-phosphate => 3-Deoxy-D-manno-octulosonate. 3-Deoxy-D-manno-octulosonate 8-phosphate + H2O <=> 3-Deoxy-D-manno-octulosonate + Orthophosphate (R03350, EC 3.1.3.45). Catalysed by 3-deoxy-D-manno-octulosonate 8-phosphate phosphatase (KDO 8-P phosphatase): MYA_2548.
* 3-Deoxy-D-manno-octulosonate => CMP-3-deoxy-D-manno-octulosonate. CTP + 3-Deoxy-D-manno-octulosonate <=> Diphosphate + CMP-3-deoxy-D-manno-octulosonate (R03351, EC 2.7.7.38). Catalysed by 3-deoxy-manno-octulosonate cytidylyltransferase (CMP-KDO synthetase): MYA_2311.
* Sedoheptulose 7-phosphate <=> D-glycero-beta-D-manno-Heptose 7-phosphate (R05645, EC 5.3.1.28). Catalysed by D-sedoheptulose 7-phosphate isomerase: MYA_0214.
* D-glycero-beta-D-manno-Heptose 7-phosphate => D-glycero-beta-D-manno-Heptose 1,7-bisphosphate. ATP + D-glycero-beta-D-manno-Heptose 7-phosphate <=> ADP + D-glycero-beta-D-manno-Heptose 1,7-bisphosphate (R05646, EC 2.7.1.167). Catalysed by D-glycero-beta-D-manno-heptose-7-phosphate kinase: MYA_0944.
* D-glycero-beta-D-manno-Heptose 1,7-bisphosphate => D-glycero-beta-D-manno-Heptose 1-phosphate. D-glycero-beta-D-manno-Heptose 1,7-bisphosphate + H2O <=> D-glycero-beta-D-manno-Heptose 1-phosphate + Orthophosphate (R05647, EC 3.1.3.82). Catalysed by D-glycero-D-manno-heptose 1,7-bisphosphate phosphatase: MYA_2455, MYA_5262.
* D-glycero-beta-D-manno-Heptose 1-phosphate => ADP-D-glycero-beta-D-manno-heptose. ATP + D-glycero-beta-D-manno-Heptose 1-phosphate <=> Diphosphate + ADP-D-glycero-beta-D-manno-heptose (R05644, EC 2.7.7.70). Catalysed by D-glycero-beta-D-manno-heptose 1-phosphate adenylyltransferase: MYA_2666.
* ADP-D-glycero-beta-D-manno-heptose <=> ADP-L-glycero-beta-D-manno-heptose (R05176, EC 5.1.3.20). Catalysed by ADP-L-glycero-D-manno-heptose 6-epimerase: MYA_0945.
* Sedoheptulose 7-phosphate <=> D-glycero-alpha-D-manno-Heptose 7-phosphate (R09769, EC 5.3.1.28). Catalysed by D-sedoheptulose 7-phosphate isomerase: MYA_0214.
* D-glycero-alpha-D-manno-Heptose 1,7-bisphosphate => D-glycero-alpha-D-manno-Heptose 1-phosphate. D-glycero-alpha-D-manno-Heptose 1,7-bisphosphate + H2O <=> D-glycero-alpha-D-manno-Heptose 1-phosphate + Orthophosphate (R09771, EC 3.1.3.83). Catalysed by D-glycero-D-manno-heptose 1,7-bisphosphate phosphatase: MYA_2455, MYA_5262.
* Octadecanoyl-[acyl-carrier protein] + H. pylori KDO2-lipid IVA <=> Stearoyl-KDO2-lipid IVA + Acyl-carrier protein (R12193, EC 2.3.1.-). Catalysed by Kdo2-lipid IVA lauroyltransferase/acyltransferase: MYA_2843.
* D-Arabinose 5-phosphate <=> D-Ribulose 5-phosphate (R01530, EC 5.3.1.13). Catalysed by arabinose-5-phosphate isomerase: MYA_2547.
* 3-Deoxy-D-manno-octulosonyl-lipid IV(A) + CMP-3-deoxy-D-manno-octulosonate <=> Di[3-deoxy-D-manno-octulosonyl]-lipid IV(A) + CMP (R06285, EC 2.4.99.13). Catalysed by 3-deoxy-D-manno-octulosonic-acid transferase: MYA_0792.

Other genes on the map:
* MYA_0878: Putative lipopolysaccharide heptosyltransferase I [K02841; EC 2.4.99.23]
* MYA_2398: ADP-heptose--lipooligosaccharide heptosyltransferase II [K02843; EC 2.4.99.24]
* MYA_2107: Lipopolysaccharide heptosyltransferase III [K02849; EC 2.4.99.25]
* MYA_2106: Lipid A core - O-antigen ligase-related enzyme [K02847; EC 2.4.99.26]

Compounds on the reference map, across all species:
UDP-N-acetyl-alpha-D-glucosamine; D-Ribulose 5-phosphate; Acyl-carrier protein; D-Arabinose 5-phosphate; 3-Deoxy-D-manno-octulosonate; Octadecanoyl-[acyl-carrier protein]; CMP-3-deoxy-D-manno-octulosonate; 3-Deoxy-D-manno-octulosonate 8-phosphate; UDP-2,3-bis(3-hydroxytetradecanoyl)glucosamine; UDP-3-O-(3-hydroxytetradecanoyl)-N-acetylglucosamine; Lipid X; 2,3,2'3'-Tetrakis(3-hydroxytetradecanoyl)-D-glucosaminyl-1,6-beta-D-glucosamine 1,4'-bisphosphate; Lipid A disaccharide; Dodecanoyl-[acyl-carrier protein]; Sedoheptulose 7-phosphate; Tetradecanoyl-[acp]; UDP-3-O-(3-hydroxytetradecanoyl)-D-glucosamine; 3-Deoxy-D-manno-octulosonyl-lipid IV(A); KDO2-lipid IVA; KDO2-lipid A; Lauroyl-KDO2-lipid IV(A); ADP-D-glycero-beta-D-manno-heptose; ADP-L-glycero-beta-D-manno-heptose; D-glycero-beta-D-manno-Heptose 7-phosphate; D-glycero-beta-D-manno-Heptose 1-phosphate; D-glycero-beta-D-manno-Heptose 1,7-bisphosphate; 4-O-Phospho-alpha-Kdo-(2->6)-lipid IVA; D-glycero-alpha-D-manno-Heptose 7-phosphate; D-glycero-alpha-D-manno-Heptose 1,7-bisphosphate; D-glycero-alpha-D-manno-Heptose 1-phosphate; GDP-D-glycero-alpha-D-manno-heptose; Lipid IIA; alpha-Kdo-(2->4)-alpha-Kdo-(2->6)-[4-P-L-Ara4N]-lipid A; (9Z)-Hexadec-9-enoyl-KDO2-lipid IV(A); KDO2-lipid A 1-diphosphate; PEtN-KDO2-lipid A; KDO2-lipid A 1-(2-aminoethyl diphosphate); KDO2-lipid A 1,4'-bis(2-aminoethyl diphosphate); Lipid IVB; Deacyl-lipid IVB; Deacyl-lipid IVA; H. pylori KDO2-lipid A; Palmitoleoyl-myristoyl-KDO2-lipid A; 3'-O-Deacylated KDO2-lipid A; C16-KDO2-lipid A; 1-Dephospho-KDO2-lipid A; 1-PEtN-KDO2-lipid A; 1-PEtN-KDO-lipid A; 4'-Dephosphorylated 1-PEtN-KDO-lipid A; H. pylori KDO-lipid A; Stearoyl-KDO2-lipid IVA; Lipid IIB; (S)-2-Hydroxymyristate-modified lipid A; H. pylori KDO2-lipid IVA

Related pathways:
* Pentose phosphate pathway; Amino sugar and nucleotide sugar metabolism
